Path2Models BMID000000141782: D-Alanine metabolism
Organism: Methanoculleus marisnigri (strain ATCC 35101 / DSM 1498 / JR1)
1 reaction and 2 genes.
The model assigns no subsystems; reactions are grouped by the KEGG pathway of their KEGG reaction, so a group may be only a fragment of its pathway. Arrows are two-way because the pipeline did not curate directions.

1. D-alanine:D-alanine ligase (ADP-forming), EC 6.3.2.4
   H(+) + D-alanyl-D-alanine + ADP + phosphate <=> 2 D-alanine zwitterion + ATP  (intracellular)
   Genes: MEMAR_RS03215 [Memar_0655] or MetaCyc_GH7L_668_MONOMER